574093.3 (emmamglass/Bacterial_Pathogens_GENRE_Database): Benzoate degradation
Organism: Streptococcus pneumoniae AP200
5 reactions and 4 genes.
The model file names no subsystems; reactions are grouped by the subsystem or pathway that their identifiers have in BiGG, VMH, KEGG or MetaCyc, so a group may be only a fragment of its pathway.
The model names genes by KEGG entries, such as spn:SP_0073. These are probably homologs, not this organism's own genes.

1. Catechol:oxygen 2,3-oxidoreductase(decyclizing), EC 1.13.11.2
   O2 + Catechol → 2-Hydroxymuconic semialdehyde + H+  (cytosol)
   Genes: spn:SP_0073

2. 2,3-dihydroxybenzenesulfonate 2,3-dioxygenase, EC 1.13.11.2
   3-Sulfocatechol + H2O + O2 → 2-Hydroxymuconate + 2 H+ + Sulfite  (cytosol)
   Genes: spn:SP_0073

3. 4-oxalocrotonate tautomerase, EC 5.3.2.-, 5.3.2.6
   2-Hydroxymuconate ⇌ 4-Oxalocrotonate  (cytosol)
   Genes: spn:SP_1017

4. 4-Carboxymuconolactone carboxy-lyase, EC 4.1.1.44
   4-Carboxymuconolactone + H+ → CO2 + 3-oxoadipate-enol-lactone  (cytosol)
   Genes: rsc:RCFBP_11121

5. 4-Carboxymethylbut-3-en-4-olide enol-lactonohydrolase, EC 3.1.1.24
   3-oxoadipate-enol-lactone + H2O ⇌ 3-Oxoadipate + H+  (cytosol)
   Genes: mip:AXH82_06675